One subsystem of workspaceSIIIKEstillAddingMetsAndMBs12thSep (franciscozorrilla/Chalmers-iGEM2018), a genome-scale metabolic model of an organism or community that the file does not name: 18 reactions and 14 genes.

reaction | equation | compartment | EC | gene rule | PMID
aldehyde dehydrogenase (3-aminopropanal, NAD) | 3-aminopropanal + H2O + NAD → beta-alanine + 2 H+ + NADH | system | 1.2.1.3 | KQC40567.1 or KQC40810.1 or KQC41864.1 or KQC41919.1 or KQC41920.1 or KQC44387.1 | -
aldehyde dehydrogenase (acetaldehyde, NADP) | acetaldehyde + H2O + NADP(+) → acetate + 2 H+ + NADPH | system | 1.2.1.4, 1.2.1.5 | KQC40567.1 or KQC40810.1 or KQC41919.1 or KQC41920.1 or KQC44387.1 | -
aldehyde dehydrogenase (acetylaldehyde, NAD) | acetaldehyde + H2O + NAD → acetate + 2 H+ + NADH | system | 1.2.1.5 | KQC40567.1 or KQC40810.1 or KQC41919.1 or KQC41920.1 or KQC44387.1 | -
aldehyde dehydrogenase (indole-3-acetaldehyde, NAD) | H2O + indol-3-ylacetaldehyde + NAD → 2 H+ + indole-3-acetate + NADH | system | 1.2.1.5 | KQC40567.1 or KQC40810.1 or KQC41919.1 or KQC41920.1 or KQC44387.1 | -
aldehyde dehydrogenase (indole-3-acetaldehyde, NADP) | H2O + indol-3-ylacetaldehyde + NADP(+) → 2 H+ + indole-3-acetate + NADPH | system | 1.2.1.4, 1.2.1.5 | KQC40567.1 or KQC40810.1 or KQC41919.1 or KQC41920.1 or KQC44387.1 | -
aldehyde dehydrogenase (phenylacetaldehyde, NAD) | H2O + NAD + phenylacetaldehyde → 2 H+ + NADH + phenylacetic acid | system | 1.2.1.3 | KQC40567.1 or KQC40810.1 or KQC41919.1 or KQC41920.1 or KQC44387.1 | -
Aminobutyraldehyde dehydrogenase | 4-aminobutanal + H2O + NAD → gamma-aminobutyrate + 2 H+ + NADH | system | 1.2.1.5 | KQC40567.1 or KQC40810.1 or KQC41919.1 or KQC41920.1 or KQC44387.1 | -
ATP phosphoribosyltransferase | ATP + PRPP → 5-phosphoribosyl-ATP + diphosphate | system | 2.4.2.17 | KQC44367.1 | -
phosphoribosyl-ATP pyrophosphatase | 5-phosphoribosyl-ATP + H2O → 1-(5-phosphoribosyl)-5'-AMP + diphosphate + H+ | system | 1.1.1.23, 3.5.4.19, 3.6.1.31 | KQC45289.1 | -
phosphoribosyl-AMP cyclohydrolase | 1-(5-phosphoribosyl)-5'-AMP + H2O → 1-(5-phospho-D-ribosyl)-5-[(5-phospho-D-ribosylamino)methylideneamino]imidazole-4-carboxamide | system | 1.1.1.23, 3.5.4.19, 3.6.1.31 | KQC45289.1 | -
1-(5-phosphoribosyl)-5-[(5-phosphoribosylamino)methylideneamino)imidazole-4-carboxamide isomerase | 1-(5-phospho-D-ribosyl)-5-[(5-phospho-D-ribosylamino)methylideneamino]imidazole-4-carboxamide → 5-[(5-phospho-1-deoxy-D-ribulos-1-ylamino)methylideneamino]-1-(5-phospho-D-ribosyl)imidazole-4-carboxamide | system | 5.3.1.16 | KQC43228.1 or KQC43234.1 | -
Imidazole-glycerol-3-phosphate synthase | 5-[(5-phospho-1-deoxy-D-ribulos-1-ylamino)methylideneamino]-1-(5-phospho-D-ribosyl)imidazole-4-carboxamide + L-glutamine → AICAR + D-erythro-1-(imidazol-4-yl)glycerol 3-phosphate + H+ + L-glutamate | system | 2.4.2.-, 4.1.3.- | KQC45644.1 | -
imidazoleglycerol-phosphate dehydratase | D-erythro-1-(imidazol-4-yl)glycerol 3-phosphate → 3-(imidazol-4-yl)-2-oxopropyl dihydrogen phosphate + H2O | system | 4.2.1.19 | KQC40961.1 | -
histidinol-phosphate transaminase | 3-(imidazol-4-yl)-2-oxopropyl dihydrogen phosphate + L-glutamate → 2-oxoglutarate + L-histidinol phosphate | system | 2.6.1.9 | KQC43312.1 | -
histidinol-phosphatase | H2O + L-histidinol phosphate → L-histidinol + phosphate | system | 3.1.3.15 | KQC44133.1 | -
histidinol dehydrogenase | H2O + L-histidinol + 2 NAD → 3 H+ + L-histidine + 2 NADH | system | 1.1.1.23, 3.5.4.19, 3.6.1.31 | KQC45289.1 | -
acetaldehyde dehydrogenase | acetaldehyde + H2O + NAD → acetate + H+ + NADH | system | 1.2.1.3 | KQC40567.1 or KQC40810.1 or KQC41864.1 or KQC41919.1 or KQC41920.1 or KQC44387.1 | -
raffinose invertase | raffinose → D-fructose + melibiose | system | 5.3.1.16 | KQC43228.1 or KQC43234.1 | -

Subsystem: Histidine metabolism